One subsystem of Path2Models BMID000000142521, a genome-scale metabolic model of Corynebacterium glutamicum (strain ATCC 13032 / DSM 20300 / JCM 1318 / LMG 3730 / NCIMB 10025): 1 reaction and 3 genes.
The model assigns no subsystems; reactions are grouped by the KEGG pathway of their KEGG reaction, so a group may be only a fragment of its pathway. Arrows are two-way because the pipeline did not curate directions.

reaction | equation | compartment | EC | gene rule | PMID
(1S,2R)-1-C-(indol-3-yl)glycerol 3-phosphate D-glyceraldehyde-3-phosphate-lyase | indole + D-glyceraldehyde 3-phosphate <=> (1S,2R)-1-C-(indol-3-yl)glycerol 3-phosphate(2-) | intracellular | 4.1.2.8, 4.2.1.20 | cg3364 or MetaCyc_GJDM_3014_MONOMER or MetaCyc_GJDM_3015_MONOMER | -

Subsystem: Benzoxazinoid biosynthesis